Organism: Mus musculus
Category: Metabolic

Description:
A triglyceride (TG, triacylglycerol, TAG, or triacylglyceride) is an ester derived from glycerol and three fatty acids. Triglycerides are the main constituents of body fat in humans and other animals, as well as vegetable fat. They are also present in the blood to enable the bidirectional transference of adipose fat and blood glucose from the liver, and are a major component of human skin oils (Wikipedia). De novo biosynthesis of triglycerides is also known as the phosphatidic acid pathway, and it is mainly associated with the liver and adipose tissue. All membrane-localized enzymes are coloured dark green in the image. First, dihydroxyacetone phosphate (or glycerone phosphate) from glycolysis is used by the cytosolic enzyme glycerol-3-phosphate dehydrogenase [NAD(+)] to synthesize sn-glycerol 3-phosphate. Second, the mitochondrial outer membrane enzyme glycerol-3-phosphate acyltransferase esterifies an acyl-group to the sn-1 position of sn-glycerol 3-phosphate to form 1-acyl-sn-glycerol 3-phosphate (lysophosphatidic acid or LPA). The next three steps are localized to the endoplasmic reticulum membrane. The enzyme 1-acyl-sn-glycerol-3-phosphate acyltransferase converts LPA into phosphatidic acid (1,2-diacyl-sn-glycerol 3-phosphate) by esterifying an acyl-group to the sn-2 position of the glycerol backbone. Next, magnesium-dependent phosphatidate phosphatase catalyzes the conversion of phosphatidic acid into diacylglycerol. Last, the enzyme diacylglycerol O-acyltransferase synthesizes triacylglycerol from diacylglycerol and a fatty acyl-CoA.

Proteins:
Diacylglycerol O-acyltransferase 1 (Dgat1, Q9Z2A7); Glycerol-3-phosphate acyltransferase 1, mitochondrial (Gpam, Q61586); Phosphatidate phosphatase LPIN1 (Lpin1, Q91ZP3); 1-acyl-sn-glycerol-3-phosphate acyltransferase beta (Agpat2, Q8K3K7); Glycerol-3-phosphate dehydrogenase [NAD(+)], cytoplasmic (Gpd1, P13707)

Metabolites:
Anteisoheptadecanoyl-CoA; Coenzyme A; DG(i-20:0/a-17:0/0:0); Dihydroxyacetone phosphate; Glycerol 3-phosphate; Hydrogen Ion; Isoeicosanoyl-CoA; Isooctadecanoyl-CoA; LPA(i-20:0/0:0); NAD; NADH; PA(i-20:0/a-17:0); Phosphate; TG(i-20:0/a-17:0/i-18:0); Water

Reactions and transport:
1. NADH + Dihydroxyacetone phosphate + Hydrogen Ion => NAD + Glycerol 3-phosphate; catalyst: Glycerol-3-phosphate dehydrogenase [NAD(+)], cytoplasmic (Gpd1)
2. Isoeicosanoyl-CoA + Glycerol 3-phosphate => Coenzyme A + LPA(i-20:0/0:0); catalyst: Glycerol-3-phosphate acyltransferase 1, mitochondrial (Gpam)
3. Transport: LPA(i-20:0/0:0) [Mitochondrial Outer Membrane] => LPA(i-20:0/0:0) [Endoplasmic Reticulum Membrane]
4. Anteisoheptadecanoyl-CoA + LPA(i-20:0/0:0) => Coenzyme A + PA(i-20:0/a-17:0); catalyst: 1-acyl-sn-glycerol-3-phosphate acyltransferase beta (Agpat2)
5. Water + PA(i-20:0/a-17:0) => DG(i-20:0/a-17:0/0:0) + Phosphate; catalyst: Phosphatidate phosphatase LPIN1 (Lpin1)
6. DG(i-20:0/a-17:0/0:0) + Isooctadecanoyl-CoA => Coenzyme A + TG(i-20:0/a-17:0/i-18:0); catalyst: Diacylglycerol O-acyltransferase 1 (Dgat1)

Linked pathways:
Glycolysis via Dihydroxyacetone phosphate

Pathway: De Novo Triacylglycerol Biosynthesis TG(i-20:0/a-17:0/i-18:0) (SMP0103876, PW104916)